Cardiolipin Biosynthesis CL(18:4(6Z,9Z,12Z,15Z)/18:1(9Z)/22:5(7Z,10Z,13Z,16Z,19Z)/16:1(9Z)) (SMP0660384)

Organism: Rattus norvegicus
Category: Metabolite Pathway / Metabolic

Summary:
Cardiolipin (CL) is an important component of the inner mitochondrial membrane where it constitutes about 20% of the total lipid composition. It is essential for the optimal function of numerous enzymes that are involved in mitochondrial energy metabolism (Wikipedia). Cardiolipin biosynthesis occurs mainly in the mitochondria, but there also exists an alternative synthesis route for CDP-diacylglycerol that takes place in the endoplasmic reticulum. This second route may supplement this pathway. All membrane-localized enzymes are coloured dark green in the image. First, dihydroxyacetone phosphate (or glycerone phosphate) from glycolysis is used by the cytosolic enzyme glycerol-3-phosphate dehydrogenase [NAD(+)] to synthesize sn-glycerol 3-phosphate. Second, the mitochondrial outer membrane enzyme glycerol-3-phosphate acyltransferase esterifies an acyl-group to the sn-1 position of sn-glycerol 3-phosphate to form 1-acyl-sn-glycerol 3-phosphate (lysophosphatidic acid or LPA). Third, the enzyme 1-acyl-sn-glycerol-3-phosphate acyltransferase converts LPA into phosphatidic acid (PA or 1,2-diacyl-sn-glycerol 3-phosphate) by esterifying an acyl-group to the sn-2 position of the glycerol backbone. PA is then transferred to the inner mitochondrial membrane to continue cardiolipin synthesis. Fourth, magnesium-dependent phosphatidate cytidylyltransferase catalyzes the conversion of PA into CDP-diacylglycerol. Fifth, CDP-diacylglycerol--glycerol-3-phosphate 3-phosphatidyltransferase synthesizes phosphatidylglycerophosphate (PGP). Sixth, phosphatidylglycerophosphatase and protein-tyrosine phosphatase dephosphorylates PGP to form phosphatidylglycerol (PG). Last, cardiolipin synthase catalyzes the synthesis of cardiolipin by transferring a phosphatidyl group from a second CDP-diacylglycerol to PG. It requires a divalent metal cation cofactor.

References:
PMID 15057822, PMID 22673903, PMID 15489334, PMID 15632090